sedoheptulose bisphosphate bypass in an organism or community that the file does not name
Subsystem of GCA_029023785.1 (dienerlab/2026_strain_course), a genome-scale metabolic model of an organism or community that the file does not name. It holds 5 reactions and 2 genes.

- D-fructose-1,6-bisphosphate <=> Glycerone-phosphate + Glyceraldehyde3-phosphate in the cytosol. D-fructose-1,6-bisphosphate D-glyceraldehyde-3-phosphate-lyase (glycerone-phosphate-forming) (EC 4.1.2.13), encoded by CP118955_1_1843. KEGG R01068; MetaNetX MNXR99459.
- Sedoheptulose 1,7-bisphosphate <=> Glycerone-phosphate + D-Erythrose4-phosphate in the cytosol. Sedoheptulose 1,7-bisphosphate D-glyceraldehyde-3-phosphate-lyase (EC 4.1.2.13), encoded by CP118955_1_1843. KEGG R01829; MetaNetX MNXR99461.
- D-fructose-1-phosphate <=> Glycerone-phosphate + D-Glyceraldehyde in the cytosol. D-Fructose 1-phosphate D-glyceraldehyde-3-phosphate-lyase (EC 4.1.2.13), encoded by CP118955_1_1843. KEGG R02568; MetaNetX MNXR99460.
- 1,6-di-O-phosphonato-beta-D-fructofuranose <=> Glycerone-phosphate + Glyceraldehyde3-phosphate in the cytosol. beta-D-fructose-1,6-bisphosphate D-glyceraldehyde-3-phosphate-lyase (glycerone-phosphate-forming) (EC 4.1.2.13), encoded by CP118955_1_1843.
- ATP + Sedoheptulose7-phosphate => H+ + ADP + Sedoheptulose 1,7-bisphosphate in the cytosol. ATP:Sedoheptulose 7-phosphate 1-phosphotransferase (EC 2.7.1.11), encoded by CP118955_1_1647. KEGG R01843; MetaNetX MNXR102510.